Phenylalanine metabolism in Bacteroidales bacterium UBA3681
Subsystem of 1950498.0 (lanl/friendlyNets), a genome-scale metabolic model of Bacteroidales bacterium UBA3681. It holds 3 reactions and 8 genes.
The model file names no subsystems; reactions are grouped by the subsystem or pathway that their identifiers have in BiGG, VMH, KEGG or MetaCyc, so a group may be only a fragment of its pathway.

reaction | equation | compartment | EC | gene rule | PMID
rxn00171_c0: acetaldehyde:NAD+ oxidoreductase (CoA-acetylating) | Acetaldehyde + NAD + CoA <-> NADH + Acetyl-CoA + H+ | cytosol | 1.2.1.10 | MDA3824282.1 or MDA3821900.1 or MDA3821302.1 or MDA3823332.1 or MDA3824282.1 | -
rxn00540_c0: 4-hydroxy-2-oxopentanoate pyruvate-lyase (acetaldehyde-forming) | Pyruvate + Acetaldehyde <-> 4-Hydroxy-2-oxovalerate | cytosol | 4.1.3.39 | MDA3823452.1 | -
rxn00493_c0: L-Phenylalanine:2-oxoglutarate aminotransferase | 2-Oxoglutarate + L-Phenylalanine <-> L-Glutamate + Phenylpyruvate | cytosol | 2.6.1.1, 2.6.1.5, 2.6.1.57 | MDA3822696.1 or MDA3823045.1 or MDA3823002.1 | -